AGORA2 Staphylococcus aureus M1481: Fatty acid synthesis
Organism: Staphylococcus aureus M1481
124 reactions and 11 genes.

reaction | equation | compartment | EC | gene rule | PMID
3OAS2M3: 2-methylpropionyl-ACPmalonyl-[acyl-carrier-protein] C-acyltransferase (decarboxylating) | 2-methylpropionyl-ACP,isobutyryl-ACP + H+ + Malonyl-[acyl-carrier protein] => 4-methyl-3-oxo-pentanoyl-ACP + acyl carrier protein + CO2 | cytosol | 2.3.1.41 | UEA_RS06185 and UEA_RS06180 | -
3OAR4M5: 4-methyl-3-oxo-pentanoyl-ACPNADP+ oxidoreductase | 4-methyl-3-oxo-pentanoyl-ACP + H+ + NADPH <=> 4-methyl-3-hydroxy-pentanoyl-ACP + NADP+ | cytosol | 1.1.1.100 | UEA_RS07405 | -
3OAS3M4: 3-methylbutanoyl-ACPmalonyl-[acyl-carrier-protein] C-acyltransferase (decarboxylating) | 3-methylbutanoyl-ACP,isovaleryl-ACP + H+ + Malonyl-[acyl-carrier protein] => 5-methyl-3-oxo-hexanoyl-ACP + acyl carrier protein + CO2 | cytosol | 2.3.1.41 | UEA_RS06180 and UEA_RS06185 | -
3OAR5M6: 5-methyl-3-oxo-hexanoyl-ACPNADP+ oxidoreductase | 5-methyl-3-oxo-hexanoyl-ACP + H+ + NADPH <=> 5-methyl-3-hydroxy-hexanoyl-ACP + NADP+ | cytosol | 1.1.1.100 | UEA_RS07405 | -
3HAD5M6: 5-methyl-3-hydroxy-hexanoyl-ACP hydro-lyase | 5-methyl-3-hydroxy-hexanoyl-ACP => 5-methyl-trans-hex-2-enoyl-ACP + H2O | cytosol | 4.2.1.59 | - | -
EAR5M6x: 5-methyl-trans-hex-2-enoyl-ACPNAD+ oxidoreductase (A-specific) | 5-methyl-trans-hex-2-enoyl-ACP + H+ + NADH => 5-methyl-hexanoyl-ACP + NAD+ | cytosol | 1.3.1.9 | UEA_RS06315 | -
3OAS5M6: 5-methyl-hexanoyl-ACPmalonyl-[acyl-carrier-protein] C-acyltransferase (decarboxylating) | 5-methyl-hexanoyl-ACP + H+ + Malonyl-[acyl-carrier protein] => 7-methyl-3-oxo-octanoyl-ACP + acyl carrier protein + CO2 | cytosol | 2.3.1.41 | UEA_RS06185 and UEA_RS06180 | -
3OAR7M8: 7-methyl-3-oxo-octanoyl-ACPNADP+ oxidoreductase | 7-methyl-3-oxo-octanoyl-ACP + H+ + NADPH <=> 7-methyl-3-hydroxy-octanoyl-ACP + NADP+ | cytosol | 1.1.1.100 | UEA_RS07405 | -
3HAD7M8: 7-methyl-3-hydroxy-octanoyl-ACP hydro-lyase | 7-methyl-3-hydroxy-octanoyl-ACP => 7-methyl-trans-oct-2-enoyl-ACP + H2O | cytosol | 4.2.1.59 | - | -
EAR7M8x: 7-methyl-trans-oct-2-enoyl-ACPNAD+ oxidoreductase (A-specific) | 7-methyl-trans-oct-2-enoyl-ACP + H+ + NADH => 7-methyl-octanoyl-ACP + NAD+ | cytosol | 1.3.1.9 | UEA_RS06315 | -
3OAS7M8: 7-methyl-octanoyl-ACPmalonyl-[acyl-carrier-protein] C-acyltransferase (decarboxylating) | 7-methyl-octanoyl-ACP + H+ + Malonyl-[acyl-carrier protein] => 9-methyl-3-oxo-decanoyl-ACP + acyl carrier protein + CO2 | cytosol | 2.3.1.41 | UEA_RS06185 and UEA_RS06180 | -
3OAR9M10: 9-methyl-3-oxo-decanoyl-ACPNADP+ oxidoreductase | 9-methyl-3-oxo-decanoyl-ACP + H+ + NADPH <=> 9-methyl-3-hydroxy-decanoyl-ACP + NADP+ | cytosol | 1.1.1.100 | UEA_RS07405 | -
3HAD9M10: 9-methyl-3-hydroxy-decanoyl-ACP hydro-lyase | 9-methyl-3-hydroxy-decanoyl-ACP => 9-methyl-trans-dec-2-enoyl-ACP + H2O | cytosol | 4.2.1.59 | - | -
EAR9M10x: 9-methyl-trans-dec-2-enoyl-ACPNAD+ oxidoreductase (A-specific) | 9-methyl-trans-dec-2-enoyl-ACP + H+ + NADH => 9-methyl-decanoyl-ACP + NAD+ | cytosol | 1.3.1.9 | UEA_RS06315 | -
3OAS9M10: 9-methyl-decanoyl-ACPmalonyl-[acyl-carrier-protein] C-acyltransferase (decarboxylating) | 9-methyl-decanoyl-ACP + H+ + Malonyl-[acyl-carrier protein] => 11-methyl-3-oxo-dodecanoyl-ACP + acyl carrier protein + CO2 | cytosol | 2.3.1.41 | UEA_RS06185 and UEA_RS06180 | -
3OAR11M12: 11-methyl-3-oxo-dodecanoyl-ACPNADP+ oxidoreductase | 11-methyl-3-oxo-dodecanoyl-ACP + H+ + NADPH <=> 11-methyl-3-hydroxy-dodecanoyl-ACP + NADP+ | cytosol | 1.1.1.100 | UEA_RS07405 | -
3HAD11M12: 11-methyl-3-hydroxy-dodecanoyl-ACP hydro-lyase | 11-methyl-3-hydroxy-dodecanoyl-ACP => 11-methyl-trans-dodec-2-enoyl-ACP + H2O | cytosol | 4.2.1.59 | - | -
EAR11M12x: 11-methyl-trans-dodec-2-enoyl-ACPNAD+ oxidoreductase (A-specific) | 11-methyl-trans-dodec-2-enoyl-ACP + H+ + NADH => 11-methyl-dodecanoyl-ACP + NAD+ | cytosol | 1.3.1.9 | UEA_RS06315 | -
3OAS11M12: 11-methyl-dodecanoyl-ACPmalonyl-[acyl-carrier-protein] C-acyltransferase (decarboxylating) | 11-methyl-dodecanoyl-ACP + H+ + Malonyl-[acyl-carrier protein] => 13-methyl-3-oxo-tetra-decanoyl-ACP + acyl carrier protein + CO2 | cytosol | 2.3.1.41 | UEA_RS06180 and UEA_RS06185 | -
3OAR13M14: 13-methyl-3-oxo-tetra-decanoyl-ACPNADP+ oxidoreductase | 13-methyl-3-oxo-tetra-decanoyl-ACP + H+ + NADPH <=> 13-methyl-3-hydroxy-tetra-decanoyl-ACP + NADP+ | cytosol | 1.1.1.100 | UEA_RS07405 | -
3HAD13M14: 13-methyl-3-hydroxy-tetra-decanoyl-ACP hydro-lyase | 13-methyl-3-hydroxy-tetra-decanoyl-ACP => 13-methyl-trans-tetra-dec-2-enoyl-ACP + H2O | cytosol | 4.2.1.59 | - | -
EAR13M14x: 13-methyl-trans-tetra-dec-2-enoyl-ACPNAD+ oxidoreductase (A-specific) | 13-methyl-trans-tetra-dec-2-enoyl-ACP + H+ + NADH => 13-methyl-tetra-decanoyl-ACP + NAD+ | cytosol | 1.3.1.9 | UEA_RS06315 | -
3OAS13M14: 13-methyl-tetra-decanoyl-ACPmalonyl-[acyl-carrier-protein] C-acyltransferase (decarboxylating) | 13-methyl-tetra-decanoyl-ACP + H+ + Malonyl-[acyl-carrier protein] => 15-methyl-3-oxo-hexa-decanoyl-ACP + acyl carrier protein + CO2 | cytosol | 2.3.1.41 | UEA_RS06180 and UEA_RS06185 | -
3OAR15M16: 15-methyl-3-oxo-hexa-decanoyl-ACPNADP+ oxidoreductase | 15-methyl-3-oxo-hexa-decanoyl-ACP + H+ + NADPH <=> 15-methyl-3-hydroxy-hexa-decanoyl-ACP + NADP+ | cytosol | 1.1.1.100 | UEA_RS07405 | -
3HAD15M16: 15-methyl-3-hydroxy-hexa-decanoyl-ACP hydro-lyase | 15-methyl-3-hydroxy-hexa-decanoyl-ACP => 15-methyl-trans-hexa-dec-2-enoyl-ACP + H2O | cytosol | 4.2.1.59 | - | -
EAR15M16x: 15-methyl-trans-hexa-dec-2-enoyl-ACPNAD+ oxidoreductase (A-specific) | 15-methyl-trans-hexa-dec-2-enoyl-ACP + H+ + NADH => 15-methyl-hexa-decanoyl-ACP + NAD+ | cytosol | 1.3.1.9 | UEA_RS06315 | -
3OAS4M3O6: 4-methyl-3-oxo-hexanoyl-ACPmalonyl-[acyl-carrier-protein] C-acyltransferase (decarboxylating) | 2-methylbutanoyl-ACP,2-methylbutyryl-ACP + H+ + Malonyl-[acyl-carrier protein] => 4-methyl-3-oxo-hexanoyl-ACP + acyl carrier protein + CO2 | cytosol | 2.3.1.41 | UEA_RS06180 and UEA_RS06185 | -
3OAR4M6: 4-methyl-3-oxo-hexanoyl-ACPNADP+ oxidoreductase | 4-methyl-3-oxo-hexanoyl-ACP + H+ + NADPH <=> 4-methyl-3-hydroxy-hexanoyl-ACP + NADP+ | cytosol | 1.1.1.100 | UEA_RS07405 | -
3HAD4M6: 4-methyl-3-hydroxy-hexanoyl-ACP hydro-lyase | 4-methyl-3-hydroxy-hexanoyl-ACP => 4-methyl-trans-hex-2-enoyl-ACP + H2O | cytosol | 4.2.1.59 | - | -
EAR4M6x: 4-methyl-trans-hex-2-enoyl-ACPNAD+ oxidoreductase (A-specific) | 4-methyl-trans-hex-2-enoyl-ACP + H+ + NADH => 4-methyl-hexanoyl-ACP + NAD+ | cytosol | 1.3.1.9 | UEA_RS06315 | -
3OAS4M6: 4-methyl-hexanoyl-ACPmalonyl-[acyl-carrier-protein] C-acyltransferase (decarboxylating) | 4-methyl-hexanoyl-ACP + H+ + Malonyl-[acyl-carrier protein] => 6-methyl-3-oxo-octanoyl-ACP + acyl carrier protein + CO2 | cytosol | 2.3.1.41 | UEA_RS06185 and UEA_RS06180 | -
3OAR6M8: 6-methyl-3-oxo-octanoyl-ACPNADP+ oxidoreductase | 6-methyl-3-oxo-octanoyl-ACP + H+ + NADPH <=> 6-methyl-3-hydroxy-octanoyl-ACP + NADP+ | cytosol | 1.1.1.100 | UEA_RS07405 | -
3HAD6M8: 6-methyl-3-hydroxy-octanoyl-ACP hydro-lyase | 6-methyl-3-hydroxy-octanoyl-ACP => 6-methyl-trans-oct-2-enoyl-ACP + H2O | cytosol | 4.2.1.59 | - | -
EAR6M8x: 6-methyl-trans-oct-2-enoyl-ACPNAD+ oxidoreductase (A-specific) | 6-methyl-trans-oct-2-enoyl-ACP + H+ + NADH => 6-methyl-octanoyl-ACP + NAD+ | cytosol | 1.3.1.9 | UEA_RS06315 | -
3OAS6M8: 6-methyl-octanoyl-ACPmalonyl-[acyl-carrier-protein] C-acyltransferase (decarboxylating) | 6-methyl-octanoyl-ACP + H+ + Malonyl-[acyl-carrier protein] => 8-methyl-3-oxo-decanoyl-ACP + acyl carrier protein + CO2 | cytosol | 2.3.1.41 | UEA_RS06185 and UEA_RS06180 | -
3OAR8M10: 8-methyl-3-oxo-decanoyl-ACPNADP+ oxidoreductase | 8-methyl-3-oxo-decanoyl-ACP + H+ + NADPH <=> 8-methyl-3-hydroxy-decanoyl-ACP + NADP+ | cytosol | 1.1.1.100 | UEA_RS07405 | -
3HAD8M10: 8-methyl-3-hydroxy-decanoyl-ACP hydro-lyase | 8-methyl-3-hydroxy-decanoyl-ACP => 8-methyl-trans-dec-2-enoyl-ACP + H2O | cytosol | 4.2.1.59 | - | -
EAR8M10x: 8-methyl-trans-dec-2-enoyl-ACPNAD+ oxidoreductase (A-specific) | 8-methyl-trans-dec-2-enoyl-ACP + H+ + NADH => 8-methyl-decanoyl-ACP + NAD+ | cytosol | 1.3.1.9 | UEA_RS06315 | -
3OAS8M10: 8-methyl-decanoyl-ACPmalonyl-[acyl-carrier-protein] C-acyltransferase (decarboxylating) | 8-methyl-decanoyl-ACP + H+ + Malonyl-[acyl-carrier protein] => 10-methyl-3-oxo-dodecanoyl-ACP + acyl carrier protein + CO2 | cytosol | 2.3.1.41 | UEA_RS06185 and UEA_RS06180 | -
3OAR10M12: 10-methyl-3-oxo-dodecanoyl-ACPNADP+ oxidoreductase | 10-methyl-3-oxo-dodecanoyl-ACP + H+ + NADPH <=> 10-methyl-3-hydroxy-dodecanoyl-ACP + NADP+ | cytosol | 1.1.1.100 | UEA_RS07405 | -
3HAD10M12: 10-methyl-3-hydroxy-dodecanoyl-ACP hydro-lyase | 10-methyl-3-hydroxy-dodecanoyl-ACP => 10-methyl-trans-dodec-2-enoyl-ACP + H2O | cytosol | 4.2.1.59 | - | -
EAR10M12x: 10-methyl-trans-dodec-2-enoyl-ACPNAD+ oxidoreductase (A-specific) | 10-methyl-trans-dodec-2-enoyl-ACP + H+ + NADH => 10-methyl-dodecanoyl-ACP + NAD+ | cytosol | 1.3.1.9 | UEA_RS06315 | -
3OAS10M12: 10-methyl-dodecanoyl-ACPmalonyl-[acyl-carrier-protein] C-acyltransferase (decarboxylating) | 10-methyl-dodecanoyl-ACP + H+ + Malonyl-[acyl-carrier protein] => 12-methyl-3-oxo-tetra-decanoyl-ACP + acyl carrier protein + CO2 | cytosol | 2.3.1.41 | UEA_RS06185 and UEA_RS06180 | -
3OAR12M14: 12-methyl-3-oxo-tetra-decanoyl-ACPNADP+ oxidoreductase | 12-methyl-3-oxo-tetra-decanoyl-ACP + H+ + NADPH <=> 12-methyl-3-hydroxy-tetra-decanoyl-ACP + NADP+ | cytosol | 1.1.1.100 | UEA_RS07405 | -
3HAD12M14: 12-methyl-3-hydroxy-tetra-decanoyl-ACP hydro-lyase | 12-methyl-3-hydroxy-tetra-decanoyl-ACP => 12-methyl-trans-tetra-dec-2-enoyl-ACP + H2O | cytosol | 4.2.1.59 | - | -
EAR12M14x: 12-methyl-trans-tetra-dec-2-enoyl-ACPNAD+ oxidoreductase (A-specific) | 12-methyl-trans-tetra-dec-2-enoyl-ACP + H+ + NADH => 12-methyl-tetra-decanoyl-ACP + NAD+ | cytosol | 1.3.1.9 | UEA_RS06315 | -
3OAS12M14: 12-methyl-tetra-decanoyl-ACPmalonyl-[acyl-carrier-protein] C-acyltransferase (decarboxylating) | 12-methyl-tetra-decanoyl-ACP + H+ + Malonyl-[acyl-carrier protein] => 14-methyl-3-oxo-hexa-decanoyl-ACP + acyl carrier protein + CO2 | cytosol | 2.3.1.41 | UEA_RS06180 and UEA_RS06185 | -
3OAR14M16: 14-methyl-3-oxo-hexa-decanoyl-ACPNADP+ oxidoreductase | 14-methyl-3-oxo-hexa-decanoyl-ACP + H+ + NADPH <=> 14-methyl-3-hydroxy-hexa-decanoyl-ACP + NADP+ | cytosol | 1.1.1.100 | UEA_RS07405 | -
3HAD14M16: 14-methyl-3-hydroxy-hexa-decanoyl-ACP hydro-lyase | 14-methyl-3-hydroxy-hexa-decanoyl-ACP => 14-methyl-trans-hexa-dec-2-enoyl-ACP + H2O | cytosol | 4.2.1.59 | - | -
EAR14M16x: 14-methyl-trans-hexa-dec-2-enoyl-ACPNAD+ oxidoreductase (A-specific) | 14-methyl-trans-hexa-dec-2-enoyl-ACP + H+ + NADH => 14-methyl-hexa-decanoyl-ACP + NAD+ | cytosol | 1.3.1.9 | UEA_RS06315 | -
ACOAD3rev: acyl-CoA dehydrogenase (octanoyl-CoA), reversed | H+ + NADH + trans-Oct-2-enoyl-CoA => NAD+ + Octanoyl-CoA (n-C8:0CoA) | cytosol | 1.3.8.7, 1.3.8.8 | UEA_RS12905 or UEA_RS15815 | -
ACOAD4rev: acyl-CoA dehydrogenase (decanoyl-CoA), reversed | trans-Dec-2-enoyl-CoA + H+ + NADH => Decanoyl-CoA (n-C10:0CoA) + NAD+ | cytosol | 1.3.8.7, 1.3.8.8 | UEA_RS15815 or UEA_RS12905 | -
ACOAD5rev: acyl-CoA dehydrogenase (dodecanoyl-CoA), reversed | trans-Dodec-2-enoyl-CoA + H+ + NADH => Dodecanoyl-CoA (n-C12:0CoA) + NAD+ | cytosol | 1.3.8.7, 1.3.8.8 | UEA_RS12905 or UEA_RS15815 | -
ACOAD6rev: acyl-CoA dehydrogenase (tetradecanoyl-CoA), reversed | H+ + NADH + trans-Tetradec-2-enoyl-CoA => NAD+ + Tetradecanoyl-CoA (n-C14:0CoA) | cytosol | 1.3.8.7, 1.3.8.8 | UEA_RS15815 or UEA_RS12905 | -
ACOAD7i: acyl-CoA dehydrogenase (hexadecanoyl-CoA), irreversible | H+ + trans-Hexadec-2-enoyl-CoA + NADH => NAD+ + Palmitoyl-CoA (n-C16:0CoA) | cytosol | 1.3.8.7, 1.3.8.8 | UEA_RS12905 or UEA_RS15815 | -
EAR10M11x: 10-methyl-trans-undec-2-enoyl-ACPNAD+ oxidoreductase (A-specific) | 10-methyl-trans-undec-2-enoyl-ACP + H+ + NADH => 10-methyl-undecanoyl-ACP + NAD+ | cytosol | 1.3.1.9 | UEA_RS06315 | -
3OAS10M11: 10-methyl-undecanoyl-ACPmalonyl-[acyl-carrier-protein] C-acyltransferase (decarboxylating) | 10-methyl-undecanoyl-ACP + H+ + Malonyl-[acyl-carrier protein] => 12-methyl-3-oxo-tridecanoyl-ACP + acyl carrier protein + CO2 | cytosol | 2.3.1.41 | UEA_RS06180 and UEA_RS06185 | -
3OAR12M13: 12-methyl-3-oxo-tridecanoyl-ACPNADP+ oxidoreductase | 12-methyl-3-oxo-tridecanoyl-ACP + H+ + NADPH <=> 12-methyl-3-hydroxy-tridecanoyl-ACP + NADP+ | cytosol | 1.1.1.100 | UEA_RS07405 | -
EAR12M13x: 12-methyl-trans-tridec-2-enoyl-ACPNAD+ oxidoreductase (A-specific) | 12-methyl-trans-tridec-2-enoyl-ACP + H+ + NADH => 12-methyl-tridecanoyl-ACP + NAD+ | cytosol | 1.3.1.9 | UEA_RS06315 | -
3OAS12M13: 12-methyl-tridecanoyl-ACPmalonyl-[acyl-carrier-protein] C-acyltransferase (decarboxylating) | 12-methyl-tridecanoyl-ACP + H+ + Malonyl-[acyl-carrier protein] => 14-methyl-3-oxo-pentadecanoyl-ACP + acyl carrier protein + CO2 | cytosol | 2.3.1.41 | UEA_RS06180 and UEA_RS06185 | -
3OAR14M15: 14-methyl-3-oxo-pentadecanoyl-ACPNADP+ oxidoreductase | 14-methyl-3-oxo-pentadecanoyl-ACP + H+ + NADPH <=> 14-methyl-3-hydroxy-pentadecanoyl-ACP + NADP+ | cytosol | 1.1.1.100 | UEA_RS07405 | -
EAR14M15x: 14-methyl-trans-pentadec-2-enoyl-ACPNAD+ oxidoreductase (A-specific) | 14-methyl-trans-pentadec-2-enoyl-ACP + H+ + NADH => 14-methyl-pentadecanoyl-ACP + NAD+ | cytosol | 1.3.1.9 | UEA_RS06315 | -
EAR4M5x: 4-methyl-trans-pent-2-enoyl-ACPNAD+ oxidoreductase (A-specific) | 4-methyl-trans-pent-2-enoyl-ACP + H+ + NADH => 4-methyl-pentanoyl-ACP + NAD+ | cytosol | 1.3.1.9 | UEA_RS06315 | -
3OAS4M5: 4-methyl-pentanoyl-ACPmalonyl-[acyl-carrier-protein] C-acyltransferase (decarboxylating) | 4-methyl-pentanoyl-ACP + H+ + Malonyl-[acyl-carrier protein] => 6-methyl-3-oxo-heptanoyl-ACP + acyl carrier protein + CO2 | cytosol | 2.3.1.41 | UEA_RS06185 and UEA_RS06180 | -
3OAR6M7: 6-methyl-3-oxo-heptanoyl-ACPNADP+ oxidoreductase | 6-methyl-3-oxo-heptanoyl-ACP + H+ + NADPH <=> 6-methyl-3-hydroxy-heptanoyl-ACP + NADP+ | cytosol | 1.1.1.100 | UEA_RS07405 | -
EAR6M7x: 6-methyl-trans-hept-2-enoyl-ACPNAD+ oxidoreductase (A-specific) | 6-methyl-trans-hept-2-enoyl-ACP + H+ + NADH => 6-methyl-heptanoyl-ACP + NAD+ | cytosol | 1.3.1.9 | UEA_RS06315 | -
3OAS6M7: 6-methyl-heptanoyl-ACPmalonyl-[acyl-carrier-protein] C-acyltransferase (decarboxylating) | 6-methyl-heptanoyl-ACP + H+ + Malonyl-[acyl-carrier protein] => 8-methyl-3-oxo-nonanoyl-ACP + acyl carrier protein + CO2 | cytosol | 2.3.1.41 | UEA_RS06180 and UEA_RS06185 | -
3OAR8M9: 8-methyl-3-oxo-nonanoyl-ACPNADP+ oxidoreductase | 8-methyl-3-oxo-nonanoyl-ACP + H+ + NADPH <=> 8-methyl-3-hydroxy-nonanoyl-ACP + NADP+ | cytosol | 1.1.1.100 | UEA_RS07405 | -
EAR8M9x: 8-methyl-trans-non-2-enoyl-ACPNAD+ oxidoreductase (A-specific) | 8-methyl-trans-non-2-enoyl-ACP + H+ + NADH => 8-methyl-nonanoyl-ACP + NAD+ | cytosol | 1.3.1.9 | UEA_RS06315 | -
3OAS8M9: 8-methyl-nonanoyl-ACPmalonyl-[acyl-carrier-protein] C-acyltransferase (decarboxylating) | 8-methyl-nonanoyl-ACP + H+ + Malonyl-[acyl-carrier protein] => 10-methyl-3-oxo-undecanoyl-ACP + acyl carrier protein + CO2 | cytosol | 2.3.1.41 | UEA_RS06185 and UEA_RS06180 | -
3OAR10M11: 10-methyl-3-oxo-undecanoyl-ACPNADP+ oxidoreductase | 10-methyl-3-oxo-undecanoyl-ACP + H+ + NADPH <=> 10-methyl-3-hydroxy-undecanoyl-ACP + NADP+ | cytosol | 1.1.1.100 | UEA_RS07405 | -
ECOAH9: 2-Methylprop-2-enoyl-CoA (2-Methylbut-2-enoyl-CoA) | 2-methylcrotonoyl-CoA(4-) + H2O <=> (2S,3S)-3-hydroxy-2-methylbutanoyl-CoA(4-) | cytosol | 4.2.1.17 | UEA_RS16090 | -
HACD9: 3-hydroxyacyl-CoA dehydrogenase (2-Methylacetoacetyl-CoA) | (2S,3S)-3-hydroxy-2-methylbutanoyl-CoA(4-) + NAD+ <=> 2-methylacetoacetyl-CoA(4-) + H+ + NADH | cytosol | 1.1.1.35 | UEA_RS16090 and (UEA_RS13205 or UEA_RS16090) | -
FACOAL140i: Fatty-Acid- Coenzyme A Ligase (Tetradecanoate) | ATP + CoA + tetradecanoate (n-C14:0) => AMP + Diphosphate + Tetradecanoyl-CoA (n-C14:0CoA) | cytosol | 6.2.1.3 | UEA_RS16100 or UEA_RS04400 or UEA_RS15835 | -
FACOAL160i: C160 Fatty Acid Activation | ATP + CoA + Hexadecanoate (n-C16:0) => AMP + Palmitoyl-CoA (n-C16:0CoA) + Diphosphate | cytosol | 6.2.1.3 | UEA_RS04400 or UEA_RS15835 or UEA_RS16100 | -
FACOAL161: Fatty-Acid- Coenzyme A Ligase (Hexadecenoate) | ATP + CoA + Hexadecenoate (n-C16:1) <=> AMP + Hexadecenoyl-CoA (n-C16:1CoA) + Diphosphate | cytosol | - | UEA_RS04400 or UEA_RS15835 or UEA_RS16100 | -
FACOAL180i: C180 Fatty Acid Activation | ATP + CoA + octadecanoate (n-C18:0) => AMP + Diphosphate + Stearoyl-CoA (n-C18:0CoA) | cytosol | 6.2.1.3 | UEA_RS04400 or UEA_RS15835 or UEA_RS16100 | -
FACOAL181i: C181 Fatty Acid Activation | ATP + CoA + octadecenoate (n-C18:1) => AMP + Octadecenoyl-CoA (n-C18:1CoA) + Diphosphate | cytosol | 6.2.1.3 | UEA_RS15835 or UEA_RS04400 or UEA_RS16100 | -
FACOALAI15: fatty-acid--CoA ligase (ANTEISO15) | ATP + CoA + Fatty acid (Anteiso-C15:0) <=> fa4coa,Anteiso-C15:0 CoA Anteisopentadecanoyl-CoA + AMP + Diphosphate | cytosol | 6.2.1.3 | UEA_RS04400 or UEA_RS15835 or UEA_RS16100 | -
FACOALAI17: fatty-acid--CoA ligase (ANTEISO17) | ATP + CoA + Fatty acid (Anteiso-C17:0) <=> fa12coa,Anteiso-C17:0 CoA Anteisoheptadecanoyl-CoA + AMP + Diphosphate | cytosol | 6.2.1.3 | UEA_RS16100 or UEA_RS04400 or UEA_RS15835 | -
FACOALI14: fatty-acid--CoA ligase (ISO14) | ATP + CoA + Fatty acid (Iso-C14:0) <=> AMP + fa1coa,Iso-C14:0 CoA Isotetradecanoyl-CoA + Diphosphate | cytosol | 6.2.1.3 | UEA_RS16100 or UEA_RS04400 or UEA_RS15835 | -
FACOALI15: fatty-acid--CoA ligase (ISO15) | ATP + CoA + Fatty acid (Iso-C15:0) <=> AMP + fa3coa,Iso-C15:0 CoA Isopentadecanoyl-CoA + Diphosphate | cytosol | 6.2.1.3 | UEA_RS15835 or UEA_RS04400 or UEA_RS16100 | -
FACOALI16: fatty-acid--CoA ligase (ISO16) | ATP + CoA + Fatty acid (iso-C16:0) <=> AMP + fa6coa,Iso-C16:0 CoA Isohexadecanoyl-CoA + Diphosphate | cytosol | 6.2.1.3 | UEA_RS04400 or UEA_RS15835 or UEA_RS16100 | -
FACOALI17: fatty-acid--CoA ligase (ISO17) | ATP + CoA + Fatty acid (Iso-C17:0) <=> AMP + fa11coa, Iso-C17:0 CoA Isoheptadecanoyl-CoA + Diphosphate | cytosol | 6.2.1.3 | UEA_RS16100 or UEA_RS15835 or UEA_RS04400 | -
HACD1: 3-hydroxyacyl-CoA dehydrogenase (acetoacetyl-CoA) | Acetoacetyl-CoA + H+ + NADH <=> (S)-3-hydroxybutanoyl-CoA(4-) + NAD+ | cytosol | 1.1.1.35 | UEA_RS16090 and (UEA_RS13205 or UEA_RS16090) | -
HACD2: 3-hydroxyacyl-CoA dehydrogenase (3-oxohexanoyl-CoA) | 3-Oxohexanoyl-CoA + H+ + NADH <=> (S)-3-Hydroxyhexanoyl-CoA + NAD+ | cytosol | 1.1.1.35 | UEA_RS16090 and (UEA_RS13205 or UEA_RS16090) | -
HACD3: 3-hydroxyacyl-CoA dehydrogenase (3-oxooctanoyl-CoA) | 3-Oxooctanoyl-CoA + H+ + NADH <=> (S)-3-Hydroxyoctanoyl-CoA + NAD+ | cytosol | 1.1.1.35 | (UEA_RS16090 or UEA_RS13205) and UEA_RS16090 | -
HACD4: 3-hydroxyacyl-CoA dehydrogenase (3-oxodecanoyl-CoA) | 3-Oxodecanoyl-CoA + H+ + NADH <=> (S)-3-Hydroxydecanoyl-CoA + NAD+ | cytosol | 1.1.1.35 | (UEA_RS16090 or UEA_RS13205) and UEA_RS16090 | -
HACD5: 3-hydroxyacyl-CoA dehydrogenase (3-oxododecanoyl-CoA) | 3-Oxododecanoyl-CoA + H+ + NADH <=> (S)-3-Hydroxydodecanoyl-CoA + NAD+ | cytosol | 1.1.1.35 | UEA_RS16090 and (UEA_RS13205 or UEA_RS16090) | -
HACD6: 3-hydroxyacyl-CoA dehydrogenase (3-oxotetradecanoyl-CoA) | 3-Oxotetradecanoyl-CoA + H+ + NADH <=> (S)-3-Hydroxytetradecanoyl-CoA + NAD+ | cytosol | 1.1.1.35 | UEA_RS16090 and (UEA_RS16090 or UEA_RS13205) | -
HACD7: 3-hydroxyacyl-CoA dehydrogenase (3-oxohexadecanoyl-CoA) | 3-oxopalmitoyl-CoA(4-) + H+ + NADH <=> (S)-3-Hydroxyhexadecanoyl-CoA + NAD+ | cytosol | 1.1.1.35 | (UEA_RS16090 or UEA_RS13205) and UEA_RS16090 | -
HADPCOADH3: 3-hydroxyadipyl-CoA dehydrogenase (NADH) | (3S)-3-Hydroxyadipyl-CoA + NAD+ => H+ + NADH + 3-Oxoadipyl-CoA | cytosol | 1.1.1.35 | (UEA_RS13205 or UEA_RS16090) and UEA_RS16090 | -
KAS14: beta-ketoacyl-ACP synthase | Acetyl-ACP + H+ + Malonyl-[acyl-carrier protein] => acyl carrier protein + Acetoacetyl-ACP + CO2 | cytosol | 2.3.1.41 | UEA_RS06185 and UEA_RS06180 | -
3OAR40: 3-oxoacyl-[acyl-carrier-protein] reductase (n-C4:0) | Acetoacetyl-ACP + H+ + NADPH <=> (3R)-3-Hydroxyacyl-[acyl-carrier protein] + NADP+ | cytosol | 1.1.1.100 | UEA_RS07405 | -
3HAD40: 3-hydroxyacyl-[acyl-carrier-protein] dehydratase (n-C4:0) | (3R)-3-Hydroxyacyl-[acyl-carrier protein] => But-2-enoyl-[acyl-carrier protein] + H2O | cytosol | 4.2.1.59 | - | -
EAR40x: enoyl-[acyl-carrier-protein] reductase (NADH) (n-C4:0) | But-2-enoyl-[acyl-carrier protein] + H+ + NADH => Butyryl-ACP (n-C4:0ACP) + NAD+ | cytosol | 1.3.1.9 | UEA_RS06315 | -
3OAS60: 3-oxoacyl-[acyl-carrier-protein] synthase (n-C6:0) | Butyryl-ACP (n-C4:0ACP) + H+ + Malonyl-[acyl-carrier protein] => 3-Oxohexanoyl-[acyl-carrier protein] + acyl carrier protein + CO2 | cytosol | 2.3.1.41 | UEA_RS06185 and UEA_RS06180 | -
3OAR60: 3-oxoacyl-[acyl-carrier-protein] reductase (n-C6:0) | 3-Oxohexanoyl-[acyl-carrier protein] + H+ + NADPH <=> (R)-3-Hydroxyhexanoyl-[acyl-carrier protein] + NADP+ | cytosol | 1.1.1.100 | UEA_RS07405 | -
3HAD60: 3-hydroxyacyl-[acyl-carrier-protein] dehydratase (n-C6:0) | (R)-3-Hydroxyhexanoyl-[acyl-carrier protein] => H2O + trans-Hex-2-enoyl-[acyl-carrier protein] | cytosol | 4.2.1.59 | - | -
EAR60x: enoyl-[acyl-carrier-protein] reductase (NADH) (n-C6:0) | H+ + NADH + trans-Hex-2-enoyl-[acyl-carrier protein] => Hexanoyl-ACP (n-C6:0ACP) + NAD+ | cytosol | 1.3.1.9 | UEA_RS06315 | -
3OAS80: 3-oxoacyl-[acyl-carrier-protein] synthase (n-C8:0) | H+ + Hexanoyl-ACP (n-C6:0ACP) + Malonyl-[acyl-carrier protein] => 3-Oxooctanoyl-[acyl-carrier protein] + acyl carrier protein + CO2 | cytosol | 2.3.1.41 | UEA_RS06180 and UEA_RS06185 | -
3OAR80: 3-oxoacyl-[acyl-carrier-protein] reductase (n-C8:0) | 3-Oxooctanoyl-[acyl-carrier protein] + H+ + NADPH <=> (R)-3-Hydroxyoctanoyl-[acyl-carrier protein] + NADP+ | cytosol | 1.1.1.100 | UEA_RS07405 | -
3HAD80: 3-hydroxyacyl-[acyl-carrier-protein] dehydratase (n-C8:0) | (R)-3-Hydroxyoctanoyl-[acyl-carrier protein] => H2O + trans-Oct-2-enoyl-[acyl-carrier protein] | cytosol | 4.2.1.59 | - | -
EAR80x: enoyl-[acyl-carrier-protein] reductase (NADH) (n-C8:0) | H+ + NADH + trans-Oct-2-enoyl-[acyl-carrier protein] => NAD+ + Octanoyl-ACP (n-C8:0ACP) | cytosol | 1.3.1.9 | UEA_RS06315 | -
3OAS100: 3-oxoacyl-[acyl-carrier-protein] synthase (n-C10:0) | H+ + Malonyl-[acyl-carrier protein] + Octanoyl-ACP (n-C8:0ACP) => 3-Oxodecanoyl-[acyl-carrier protein] + acyl carrier protein + CO2 | cytosol | 2.3.1.41 | UEA_RS06180 and UEA_RS06185 | -
3OAR100: 3-oxoacyl-[acyl-carrier-protein] reductase (n-C10:0) | 3-Oxodecanoyl-[acyl-carrier protein] + H+ + NADPH <=> (R)-3-Hydroxydecanoyl-[acyl-carrier protein] + NADP+ | cytosol | 1.1.1.100 | UEA_RS07405 | -
3HAD100: 3-hydroxyacyl-[acyl-carrier-protein] dehydratase (n-C10:0) | (R)-3-Hydroxydecanoyl-[acyl-carrier protein] => H2O + trans-Dec-2-enoyl-[acyl-carrier protein] | cytosol | 4.2.1.59 | - | -
EAR100x: enoyl-[acyl-carrier-protein] reductase (NADH) (n-C10:0) | H+ + NADH + trans-Dec-2-enoyl-[acyl-carrier protein] => Decanoyl-ACP (n-C10:0ACP) + NAD+ | cytosol | 1.3.1.9 | UEA_RS06315 | -
3OAS120: 3-oxoacyl-[acyl-carrier-protein] synthase (n-C12:0) | Decanoyl-ACP (n-C10:0ACP) + H+ + Malonyl-[acyl-carrier protein] => 3-Oxododecanoyl-[acyl-carrier protein] + acyl carrier protein + CO2 | cytosol | 2.3.1.41 | UEA_RS06185 and UEA_RS06180 | -
3OAR120: 3-oxoacyl-[acyl-carrier-protein] reductase (n-C12:0) | 3-Oxododecanoyl-[acyl-carrier protein] + H+ + NADPH <=> (R)-3-Hydroxydodecanoyl-[acyl-carrier protein] + NADP+ | cytosol | 1.1.1.100 | UEA_RS07405 | -
3HAD120: 3-hydroxyacyl-[acyl-carrier-protein] dehydratase (n-C12:0) | (R)-3-Hydroxydodecanoyl-[acyl-carrier protein] => H2O + trans-Dodec-2-enoyl-[acyl-carrier protein] | cytosol | 4.2.1.59 | - | -
EAR120x: enoyl-[acyl-carrier-protein] reductase (NADH) (n-C12:0) | H+ + NADH + trans-Dodec-2-enoyl-[acyl-carrier protein] => Dodecanoyl-ACP (n-C12:0ACP) + NAD+ | cytosol | 1.3.1.9 | UEA_RS06315 | -
3OAS140: 3-oxoacyl-[acyl-carrier-protein] synthase (n-C14:0) | Dodecanoyl-ACP (n-C12:0ACP) + H+ + Malonyl-[acyl-carrier protein] => 3-Oxotetradecanoyl-[acyl-carrier protein] + acyl carrier protein + CO2 | cytosol | 2.3.1.41 | UEA_RS06180 and UEA_RS06185 | -
3OAR140: 3-oxoacyl-[acyl-carrier-protein] reductase (n-C14:0) | 3-Oxotetradecanoyl-[acyl-carrier protein] + H+ + NADPH <=> (R)-3-Hydroxytetradecanoyl-[acyl-carrier protein] + NADP+ | cytosol | 1.1.1.100 | UEA_RS07405 | -
3HAD140: 3-hydroxyacyl-[acyl-carrier-protein] dehydratase (n-C14:0) | (R)-3-Hydroxytetradecanoyl-[acyl-carrier protein] => H2O + trans-Tetradec-2-enoyl-[acyl-carrier protein] | cytosol | 4.2.1.59 | - | -
EAR140x: enoyl-[acyl-carrier-protein] reductase (NADH) (n-C14:0) | H+ + NADH + trans-Tetradec-2-enoyl-[acyl-carrier protein] => Myristoyl-ACP (n-C14:0ACP) + NAD+ | cytosol | 1.3.1.9 | UEA_RS06315 | -
3OAS160: 3-oxoacyl-[acyl-carrier-protein] synthase (n-C16:0) | H+ + Malonyl-[acyl-carrier protein] + Myristoyl-ACP (n-C14:0ACP) => 3-Oxohexadecanoyl-[acyl-carrier protein] + acyl carrier protein + CO2 | cytosol | 2.3.1.41 | UEA_RS06185 and UEA_RS06180 | -
3OAR160: 3-oxoacyl-[acyl-carrier-protein] reductase (n-C16:0) | 3-Oxohexadecanoyl-[acyl-carrier protein] + H+ + NADPH <=> R-3-hydroxypalmitoyl-[acyl-carrier protein] + NADP+ | cytosol | 1.1.1.100 | UEA_RS07405 | -
3HAD160: 3-hydroxyacyl-[acyl-carrier-protein] dehydratase (n-C16:0) | R-3-hydroxypalmitoyl-[acyl-carrier protein] => H2O + trans-Hexadec-2-enoyl-[acyl-carrier protein] | cytosol | 4.2.1.59 | - | -
EAR160x: enoyl-[acyl-carrier-protein] reductase (NADH) (n-C16:0) | H+ + NADH + trans-Hexadec-2-enoyl-[acyl-carrier protein] => NAD+ + Palmitoyl-ACP (n-C16:0ACP) | cytosol | 1.3.1.9 | UEA_RS06315 | -
3OAS180: 3-oxoacyl-[acyl-carrier-protein] synthase (n-C18:0) | H+ + Malonyl-[acyl-carrier protein] + Palmitoyl-ACP (n-C16:0ACP) => 3-Oxooctadecanoyl-[acyl-carrier protein] + acyl carrier protein + CO2 | cytosol | 2.3.1.41 | UEA_RS06180 and UEA_RS06185 | -
3OAR180: 3-oxoacyl-[acyl-carrier-protein] reductase (n-C18:0) | 3-Oxooctadecanoyl-[acyl-carrier protein] + H+ + NADPH <=> (R)-3-Hydroxyoctadecanoyl-[acyl-carrier protein] + NADP+ | cytosol | 1.1.1.100 | UEA_RS07405 | -
3HAD180: 3-hydroxyacyl-[acyl-carrier-protein] dehydratase (n-C18:0) | (R)-3-Hydroxyoctadecanoyl-[acyl-carrier protein] => H2O + trans-octadec-2-enoyl-[acyl-carrier protein] | cytosol | 4.2.1.59 | - | -
EAR180x: enoyl-[acyl-carrier-protein] reductase (NADH) (n-C18:0) | H+ + NADH + trans-octadec-2-enoyl-[acyl-carrier protein] => NAD+ + Octadecanoyl-ACP (n-C18:0ACP) | cytosol | 1.3.1.9 | UEA_RS06315 | -

Genes: UEA_RS07405, UEA_RS06180, UEA_RS06185, UEA_RS12905, UEA_RS15815, UEA_RS06315, UEA_RS16090, UEA_RS16100, UEA_RS04400, UEA_RS15835, UEA_RS13205